Oxidative Phosphorylation in an organism or community that the file does not name
Subsystem of SRR9274842.asm1 (Gibbons-Lab/2021_microbiome_course_data), a genome-scale metabolic model of an organism or community that the file does not name. It holds 25 reactions and 32 genes.
The model file names no subsystems; reactions are grouped by the subsystem or pathway that their identifiers have in BiGG, VMH, KEGG or MetaCyc, so a group may be only a fragment of its pathway.

- ADP [cytosol] + 4 H+ [periplasm] + Phosphate [cytosol] ⇌ ATP [cytosol] + H2O [cytosol] + 3 H+ [cytosol]. ATP synthase (four protons for one ATP) (periplasm) (EC 3.6.3.14), encoded by k141_137_47 or (k141_137_40 and k141_137_47 and k141_137_48) or (k141_137_40 and k141_137_43 and k141_137_47 and k141_137_48).
- ATP [cytosol] + Calcium [extracellular space] + H2O [cytosol] → ADP [cytosol] + Calcium [cytosol] + H+ [cytosol] + Phosphate [cytosol]. Calcium transport via ABC system (EC 3.6.3.8), encoded by k141_181_120.
- 2 H+ [cytosol] + 0.5 O2 [cytosol] + Ubiquinol-8 [cytosol] → H2O [cytosol] + 2 H+ [extracellular space] + Ubiquinone-8 [cytosol]. Cytochrome oxidase bd (ubiquinol-8: 2 protons), encoded by k141_150_69 or k141_511_36.
- 2 H+ [cytosol] + 0.5 O2 [cytosol] + Ubiquinol-8 [cytosol] → H2O [cytosol] + 2 H+ [periplasm] + Ubiquinone-8 [cytosol]. Cytochrome oxidase bd (ubiquinol-8: 2 protons) (periplasm), encoded by k141_150_69.
- Hydrogen [cytosol] + 2 H+ [cytosol] + Ubiquinone-8 [cytosol] → 2 H+ [periplasm] + Ubiquinol-8 [cytosol]. Hydrogenase (ubiquinone-8: 2 protons) (periplasm), encoded by k141_364_84.
- L-Lactate + Ubiquinone-8 → Pyruvate + Ubiquinol-8 in the cytosol. L-Lactate dehydrogenase (ubiquinone) (EC 1.1.2.3), encoded by k141_150_81.
- 4 H+ [cytosol] + NADH [cytosol] + Ubiquinone-8 [cytosol] → 3 H+ [periplasm] + NAD+ [cytosol] + Ubiquinol-8 [cytosol]. NADH dehydrogenase (ubiquinone-8 & 3 protons) (periplasm) (EC 1.6.5.3), encoded by (k141_364_76 and k141_364_78 and k141_364_79 and k141_364_80 and k141_364_82 and k141_364_83 and k141_364_84 and k141_364_85) or (k141_364_76 and k141_364_78 and k141_364_79 and k141_364_81 and k141_364_82 and k141_364_83 and k141_364_84 and k141_364_85) or (k141_364_76 and k141_364_78 and k141_364_79 and k141_364_80 and k141_364_81 and k141_364_82 and k141_364_83 and k141_364_84 and k141_364_85).
- 2-Demethylmenaquinone 8 [cytosol] + 4 H+ [cytosol] + NADH [cytosol] → 2-Demethylmenaquinol 8 [cytosol] + 3 H+ [periplasm] + NAD+ [cytosol]. NADH dehydrogenase (demethylmenaquinone-8 & 3 protons) (periplasm) (EC 1.6.5.3), encoded by (k141_364_76 and k141_364_78 and k141_364_79 and k141_364_80 and k141_364_82 and k141_364_83 and k141_364_84 and k141_364_85) or (k141_364_76 and k141_364_78 and k141_364_79 and k141_364_80 and k141_364_81 and k141_364_82 and k141_364_83 and k141_364_84 and k141_364_85).
- H+ + NADH + Ubiquinone-8 → NAD+ + Ubiquinol-8 in the cytosol. NADH dehydrogenase (ubiquinone-8 ), encoded by k141_364_76 or k141_48_23 or (k141_364_76 and k141_364_78 and k141_364_79 and k141_364_80 and k141_364_81 and k141_364_82 and k141_364_83 and k141_364_84).
- 2-Demethylmenaquinone 8 + H+ + NADH → 2-Demethylmenaquinol 8 + NAD+ in the cytosol. NADH dehydrogenase (demethylmenaquinone-8 & 0 protons), encoded by (k141_364_77 and k141_364_78 and k141_364_82 and k141_364_83 and k141_364_84 and k141_364_85) or (k141_364_76 and k141_364_78 and k141_364_79 and k141_364_80 and k141_364_81 and k141_364_82 and k141_364_83 and k141_364_84).
- H+ + NADPH + Ubiquinone-8 → NADP+ + Ubiquinol-8 in the cytosol. NADPH Quinone Reductase (Ubiquinone-8), encoded by k141_48_23.
- NAD+ + NADPH → NADH + NADP+ in the cytosol. NAD transhydrogenase (EC 1.6.1.1, 1.6.1.2, 1.6.1.3), encoded by k141_332_35.
- 5 H+ + 3 NADH + Nitrite → 2 H2O + 3 NAD+ + Ammonium in the cytosol. Nitrite Reductase (NADH) (EC 1.7.1.15, 1.7.1.4), encoded by k141_300_97.
- ATP + Phosphate → ADP + Diphosphate in the cytosol. Polyphosphate kinase, encoded by k141_137_37 or k141_391_30.
- ATP + Diphosphate → ADP + Inorganic triphosphate in the cytosol. Polyphosphate kinase, encoded by k141_137_37 or k141_391_30.
- FADH2 + Ubiquinone-8 → FAD + Ubiquinol-8 in the cytosol. Succinate dehyrdogenase, encoded by k141_391_60.
- Ubiquinone-8 + Succinate → Fumarate + Ubiquinol-8 in the cytosol. Succinate dehydrogenase (irreversible), encoded by k141_181_58.
- 2 H+ [periplasm] + NADH [cytosol] + NADP+ [cytosol] → 2 H+ [cytosol] + NAD+ [cytosol] + NADPH [cytosol]. NAD(P) transhydrogenase (periplasm) (EC 1.6.1.1), encoded by k141_332_35.
- H+ + NADPH + Oxidized thioredoxin → NADP+ + Reduced thioredoxin in the cytosol. Thioredoxin reductase (NADPH) (EC 1.6.4.5, 1.8.1.9), encoded by k141_364_205 or k141_464_63 or k141_503_8 or k141_553_41 or (k141_345_88 and k141_503_8) or (k141_364_205 and k141_503_8) or (k141_503_8 and k141_553_41).
- 2 H+ [cytosol] + Menaquinol 8 [cytosol] + 0.5 O2 [cytosol] → H2O [cytosol] + 2 H+ [periplasm] + Menaquinone 8 [cytosol]. Cytochrome oxidase bd (menaquinol-8: 2 protons) (periplasm), encoded by k141_150_69 or (k141_150_69 and k141_41_61 and k141_511_36).
- L-Lactate + Menaquinone 8 → Menaquinol 8 + Pyruvate in the cytosol. L-Lactate dehydrogenase (menaquinone) (EC 1.1.2.3), encoded by k141_150_81.
- Menaquinol 8 + 2 O2 → 2 H+ + Menaquinone 8 + 2 Superoxide anion in the cytosol. Quinol monooxygenase (menaquinol 8), no gene assigned.
- H+ + Menaquinone 8 + NADH → Menaquinol 8 + NAD+ in the cytosol. NADH dehydrogenase (menaquinone-8 & 0 protons), encoded by (k141_364_77 and k141_364_78 and k141_364_82 and k141_364_83 and k141_364_84 and k141_364_85) or (k141_364_76 and k141_364_78 and k141_364_79 and k141_364_80 and k141_364_81 and k141_364_82 and k141_364_83 and k141_364_84).
- 4 H+ [cytosol] + Menaquinone 8 [cytosol] + NADH [cytosol] → 3 H+ [periplasm] + Menaquinol 8 [cytosol] + NAD+ [cytosol]. NADH dehydrogenase (menaquinone-8 & 3 protons) (periplasm) (EC 1.6.5.3), encoded by (k141_364_76 and k141_364_78 and k141_364_79 and k141_364_80 and k141_364_82 and k141_364_83 and k141_364_84 and k141_364_85) or (k141_364_76 and k141_364_78 and k141_364_79 and k141_364_80 and k141_364_81 and k141_364_82 and k141_364_83 and k141_364_84 and k141_364_85).
- H+ + Menaquinone 8 + NADPH → Menaquinol 8 + NADP+ in the cytosol. NADPH Quinone Reductase (Menaquinone-8), encoded by k141_541_35.